EcuniculiEC3 (maureencarey/paradigm): Glycine and Serine Metabolism
Organism: an organism or community that the file does not name
5 reactions and 2 genes.
The model file names no subsystems; reactions are grouped by the subsystem or pathway that their identifiers have in BiGG, VMH, KEGG or MetaCyc, so a group may be only a fragment of its pathway.

- L-Serine + 5,6,7,8-Tetrahydrofolate → Glycine + H2O + 5,10-Methylenetetrahydrofolate in the cytoplasm. Glycine hydroxymethyltransferase, reversible (EC 2.1.2.1), encoded by AEWR_010010-t26_1-p1.
- Acetyl-CoA + Glycine → L-2-Amino-3-oxobutanoate + CoA in the cytoplasm. Glycine C-acetyltransferase (EC 2.3.1.37, 2.3.1.29), encoded by AEWR_050710-t26_1-p1.
- L-Aspartate 4-semialdehyde + H+ + NADH → L-Homoserine + NAD+ in the cytoplasm. Homoserine dehydrogenase  NADH   irreversible (EC 1.1.1.3), no gene assigned.
- 3-Phospho-D-glycerate + NAD+ → 3-Phosphohydroxypyruvate + H+ + NADH in the cytoplasm. Phosphoglycerate dehydrogenase (EC 1.1.1.95), no gene assigned.
- 3-Phosphohydroxypyruvate + L-Glutamate → 2-Oxoglutarate + O-Phospho-L-serine in the cytoplasm. Phosphoserine transaminase (EC 2.6.1.52), no gene assigned.

Genes: AEWR_050710-t26_1-p1, AEWR_010010-t26_1-p1